Pentose and glucuronate interconversions in Streptomyces pluripotens
Subsystem of KBase model GCF_000802245.2, a genome-scale metabolic model of Streptomyces pluripotens. It holds 5 reactions and 8 genes.
The model file names no subsystems; reactions are grouped by the subsystem or pathway that their identifiers have in BiGG, VMH, KEGG or MetaCyc, so a group may be only a fragment of its pathway.

1. D-xylose aldose-ketose-isomerase, EC 5.3.1.5
   Xylose ⇌ D-Lyxulose  (cytosol)
   Genes: LK06_RS29620

2. ATP:D-xylulose 5-phosphotransferase, EC 2.7.1.17
   ATP + D-Lyxulose ⇌ ADP + H+ + D-Xylulose5-phosphate  (cytosol)
   Genes: LK06_RS31615 and LK06_RS29615

3. UTP:alpha-D-glucose-1-phosphate uridylyltransferase, EC 2.7.7.9
   UTP + Glucose-1-phosphate ⇌ PPi + UDP-glucose  (cytosol)
   Genes: LK06_RS27665 and LK06_RS19370 and LK06_RS03055

4. 2,5-dioxopentanoate:NADP+ 5-oxidoreductase, EC 1.2.1.26, 1.2.1.3
   H2O + NADP + 2,5-Dioxopentanoate → NADPH + 2-Oxoglutarate + 2 H+  (cytosol)
   Genes: LK06_RS06360

5. L-Arabitol:NADP+ 1-oxidoreductase, EC 1.1.1.21
   NADP + L-Lyxitol ⇌ NADPH + H+ + L-Arabinose  (cytosol)
   Genes: LK06_RS28210

Genes: LK06_RS31615, LK06_RS29615, LK06_RS29620, LK06_RS27665, LK06_RS19370, LK06_RS03055, LK06_RS06360, LK06_RS28210